AGORA2 Escherichia coli M605: Cholesterol metabolism
Organism: Escherichia coli M605
5 reactions and 4 genes.

1. Dimethylallyltranstransferase, EC 2.5.1.1
   Dimethylallyl diphosphate + Isopentenyl diphosphate => Geranyl diphosphate + Diphosphate  (cytosol)
   Genes: ECIG_RS07800 and unknown genes and ECIG_RS23035

2. Geranyltranstransferase, EC 2.5.1.10
   Geranyl diphosphate + Isopentenyl diphosphate => Farnesyl diphosphate + Diphosphate  (cytosol)
   Genes: (unknown gene and ECIG_RS07800 and unknown gene and ECIG_RS23035) or ECIG_RS23035

3. Farnesyltranstransferase, EC 2.5.1.29
   Farnesyl diphosphate + Isopentenyl diphosphate => 2-trans,6-trans,10-trans-geranylgeranyl diphosphate(3-) + Diphosphate  (cytosol)
   Genes: ECIG_RS07800

4. Farnesyltranstransferase (Trans, Trans, Cis-Geranylgeranyl Diphosphate-Generating), EC 2.5.1.-
   Farnesyl diphosphate + Isopentenyl diphosphate => Diphosphate + trans,trans,cis-Geranylgeranyl diphosphate  (cytosol)
   Genes: ECIG_RS24285

5. Squalene epoxidase (nad[c])
   H+ + NADH + O2 + squalene => (S)-2,3-epoxysqualene + H2O + NAD+  (cytosol)
   Genes: WP_001340151.1

Genes: ECIG_RS07800, ECIG_RS23035, ECIG_RS24285, WP_001340151.1